Peptide metabolism in Bacillus amyloliquefaciens Y2
Subsystem of AGORA2 Bacillus amyloliquefaciens Y2, a genome-scale metabolic model of Bacillus amyloliquefaciens Y2, version 2.01. It holds 18 reactions and 4 genes.

1. Hydrolysis of L-alanyl-L-aspartate (ALAASP1c), EC 3.4.11.23
   L-alanyl-L-aspartate + H2O <=> L-alanine + L-aspartate  (cytosol)
   Genes: (MUS_RS00810 or MUS_RS03830) or MUS_RS16270 or MUS_RS12800

2. Hydrolysis of L-alanyl-L-glutamine (ALAGLN1c), EC 3.4.11.23
   L-alanyl-L-glutamine + H2O <=> L-alanine + L-glutamine  (cytosol)
   Genes: (MUS_RS00810 or MUS_RS03830) or MUS_RS16270 or MUS_RS12800

3. Hydrolysis of L-alanyl-L-glutamate (ALAGLU1c), EC 3.4.11.23
   L-alanyl-L-glutamate + H2O <=> L-alanine + L-glutamate  (cytosol)
   Genes: (MUS_RS00810 or MUS_RS03830) or MUS_RS16270 or MUS_RS12800

4. Hydrolysis of L-alanylglycine (ALAGLY1c), EC 3.4.11.23
   L-alanylglycine + H2O <=> L-alanine + Glycine  (cytosol)
   Genes: (MUS_RS03830 or MUS_RS00810) or MUS_RS16270 or MUS_RS12800

5. Hydrolysis of L-alanyl-L-histidine (ALAHIS1c), EC 3.4.11.23
   L-alanyl-L-histidine + H2O <=> L-alanine + L-histidine  (cytosol)
   Genes: (MUS_RS03830 or MUS_RS00810) or MUS_RS16270 or MUS_RS12800

6. Hydrolysis of L-alanyl-L-leucine (ALALEU1c), EC 3.4.11.23
   L-alanyl-L-leucine + H2O <=> L-alanine + L-leucine  (cytosol)
   Genes: (MUS_RS00810 or MUS_RS03830) or MUS_RS16270 or MUS_RS12800

7. Hydrolysis of L-alanyl-L-threonine (ALATHR1c), EC 3.4.11.23
   L-alanyl-L-threonine + H2O <=> L-alanine + L-threonine  (cytosol)
   Genes: (MUS_RS03830 or MUS_RS00810) or MUS_RS16270 or MUS_RS12800

8. Hydrolysis of L-methionyl-L-alanine (METALA1c), EC 3.4.11.23
   H2O + L-methionyl-L-alanine <=> L-alanine + L-methionine  (cytosol)
   Genes: (MUS_RS00810 or MUS_RS03830) or MUS_RS16270 or MUS_RS12800

9. Hydrolysis of Glycyl-L-methionine (GLYMET1c), EC 3.4.11.23
   Glycyl-L-methionine + H2O <=> Glycine + L-methionine  (cytosol)
   Genes: (MUS_RS00810 or MUS_RS03830) or MUS_RS16270 or MUS_RS12800

10. Hydrolysis of Glycyl-L-asparagine (GLYASN1c), EC 3.4.11.23
   Glycyl-L-asparagine + H2O <=> L-asparagine + Glycine  (cytosol)
   Genes: (MUS_RS00810 or MUS_RS03830) or MUS_RS16270 or MUS_RS12800

11. Hydrolysis of Glycyl-L-aspartate (GLYASP1c), EC 3.4.11.23
   Glycyl-L-aspartate + H2O <=> L-aspartate + Glycine  (cytosol)
   Genes: (MUS_RS00810 or MUS_RS03830) or MUS_RS16270 or MUS_RS12800

12. Hydrolysis of Glycyl-L-glutamine (GLYGLN1c), EC 3.4.11.23
   Glycyl-L-glutamine + H2O <=> L-glutamine + Glycine  (cytosol)
   Genes: (MUS_RS00810 or MUS_RS03830) or MUS_RS16270 or MUS_RS12800

13. Hydrolysis of Glycyl-L-glutamate (GLYGLU1c), EC 3.4.11.23
   Glycyl-L-glutamate + H2O <=> L-glutamate + Glycine  (cytosol)
   Genes: (MUS_RS03830 or MUS_RS00810) or MUS_RS16270 or MUS_RS12800

14. Hydrolysis of Glycylleucine (GLYLEUHYDROc), EC 3.4.11.2
   Glycylleucine + H2O <=> Glycine + L-leucine  (cytosol)
   Genes: (MUS_RS00810 or MUS_RS03830) or MUS_RS16270 or MUS_RS12800

15. Hydrolysis of Glycylphenylalanine (GLYPHEHYc), EC 3.4.11.2
   Glycylphenylalanine + H2O <=> Glycine + L-phenylalanine  (cytosol)
   Genes: (MUS_RS03830 or MUS_RS00810) or MUS_RS16270 or MUS_RS12800

16. Hydrolysis of Prolylglycine (GLYPROPRO1c), EC 3.4.13.18
   Glycylproline + H2O <=> Glycine + L-proline  (cytosol)
   Genes: (MUS_RS03830 or MUS_RS00810) or MUS_RS16270 or MUS_RS12800

17. Hydrolysis of Glycyl-L-tyrosine (GLYTYR1c), EC 3.4.11.23
   Glycyl-L-tyrosine + H2O <=> Glycine + L-tyrosine  (cytosol)
   Genes: (MUS_RS03830 or MUS_RS00810) or MUS_RS16270 or MUS_RS12800

18. Gly-Cys aminopeptidase (AMPTASEGC)
   Gly-Cys + H2O => L-cysteine + Glycine  (cytosol)
   Genes: (MUS_RS03830 or MUS_RS00810) or MUS_RS16270 or MUS_RS12800